Ubiquinone and other terpenoid-quinone biosynthesis in Tannerella forsythia 92A2
Subsystem of 203275.8 (emmamglass/PATHGENN), a genome-scale metabolic model of Tannerella forsythia 92A2. It holds 19 reactions and 27 genes.
The model file names no subsystems; reactions are grouped by the subsystem or pathway that their identifiers have in BiGG, VMH, KEGG or MetaCyc, so a group may be only a fragment of its pathway.
Gene identifiers with a prefix, such as pcre:NCTC12858_00265, appear to be sequence matches in KEGG and can belong to other species.

1. R08774, EC 2.1.1.201
   2-Polyprenyl-6-methoxy-1,4-benzoquinone + S-Adenosyl-L-methionine <=> 2-Polyprenyl-3-methyl-6-methoxy-1,4-benzoquinone + S-Adenosyl-homocysteine + H+  (cytosol)
   Genes: pcre:NCTC12858_00265 or tfo:BFO_2949 or hmu:Hmuk_1274 or lpg:BB562_02100 or mim:AKG07_08890 or grl:LPB144_07295 or afu:AF_0140

2. S-Adenosyl-L-Methione:Demethylmenaquinone Methyltransferase, EC 2.1.1.163
   2dmmq7 + S-Adenosyl-L-methionine <=> mql7 + S-Adenosyl-homocysteine + H+  (cytosol)
   Genes: pcre:NCTC12858_00265 or tfo:BFO_2949 or hmu:Hmuk_1274 or lpg:BB562_02100 or mim:AKG07_08890 or grl:LPB144_07295 or afu:AF_0140

3. S-adenosyl-L-methione:demethylmenaquinol methyltransferase, EC 2.1.1.163
   Demethylmenaquinol + S-Adenosyl-L-methionine <=> Menaquinol + S-Adenosyl-homocysteine + H+  (cytosol)
   Genes: pcre:NCTC12858_00265 or tfo:BFO_2949 or hmu:Hmuk_1274 or lpg:BB562_02100 or mim:AKG07_08890 or grl:LPB144_07295 or afu:AF_0140

4. R05614, EC 2.1.1.64
   2-Octaprenyl-3-methyl-5-hydroxy-6-methoxy-1,4-benzoquinone + S-Adenosyl-L-methionine <=> Ubiquinone-8 + S-Adenosyl-homocysteine + 3 H+  (cytosol)
   Genes: iod:EJO50_00795 or kit:CFP65_1451 or atm:ANT_31470 or cej:GC089_05995 or scu:SCE1572_09610

5. S-Adenosyl-L-Methionine:3-(All-Trans-Octaprenyl)Benzene-1,2-Diol 2-O-Methyltransferase, EC 2.1.1.222
   2-Octaprenyl-6-hydroxyphenol + S-Adenosyl-L-methionine <=> 2-Octaprenyl-6-methoxyphenol + S-Adenosyl-homocysteine + H+  (cytosol)
   Genes: iod:EJO50_00795 or kit:CFP65_1451 or atm:ANT_31470 or cej:GC089_05995 or scu:SCE1572_09610

6. S-Adenosyl-L-Methionine:3-Polyprenylcatechol 1-O-Methyltransferase;, EC 2.1.1.-, 2.1.1.222
   3-Polyprenylcatechol + S-Adenosyl-L-methionine <=> 2-Polyprenyl-6-methoxyphenol + S-Adenosyl-homocysteine + H+  (cytosol)
   Genes: iod:EJO50_00795 or kit:CFP65_1451 or atm:ANT_31470 or cej:GC089_05995 or scu:SCE1572_09610

7. R08781, EC 2.1.1.114, 2.1.1.64
   2-Polyprenyl-3-methyl-5-hydroxy-6-methoxy-1,4-benzoquinone + S-Adenosyl-L-methionine <=> Q + S-Adenosyl-homocysteine  (cytosol)
   Genes: iod:EJO50_00795 or kit:CFP65_1451 or atm:ANT_31470 or cej:GC089_05995 or scu:SCE1572_09610

8. rxn03397_c, EC 2.1.1.201
   2-Octaprenyl-6-methoxy-1,4-benzoquinone + S-Adenosyl-L-methionine => 2-Octaprenyl-3-methyl-6-methoxy-1,4-benzoquinone + S-Adenosyl-homocysteine + H+  (cytosol)
   Genes: pcre:NCTC12858_00265 or tfo:BFO_2949 or hmu:Hmuk_1274 or lpg:BB562_02100 or mim:AKG07_08890 or grl:LPB144_07295 or afu:AF_0140

9. Menf, EC 5.4.4.2, 5.4.99.6
   Chorismate <=> Isochorismate  (cytosol)
   Genes: tfo:BFO_3201 or tfo:BFO_1951

10. Sephchc Synthase, EC 2.2.1.9
   2-Oxoglutarate + H+ + Isochorismate => 2-Succinyl-5-enolpyruvyl-6-hydroxy-3-cyclohexene-1-carboxylate + CO2  (cytosol)
   Genes: tfo:BFO_1952

11. Tyrosine Transaminase, EC 2.6.1.1, 2.6.1.5, 2.6.1.57
   L-Tyrosine + 2-Oxoglutarate <=> L-Glutamate + p-hydroxyphenylpyruvate  (cytosol)
   Genes: thp:BG95_07035 or tfo:BFO_1665 or tfo:BFO_3053 or mdv:C5Q96_00430

12. (1R,6R)-6-hydroxy-2-succinylcyclohexa-2,4-diene-1-carboxylate hydrolyase (2-succinylbenzoate-forming), EC 4.2.1.113
   SHCHC => Succinylbenzoate + H2O  (cytosol)
   Genes: falb:HYN59_13235

13. O-Succinylbenzoate:CoA ligase (AMP-forming), EC 6.2.1.26
   Succinylbenzoate + ATP + CoA => Succinylbenzoyl-CoA + PPi + AMP + H+  (cytosol)
   Genes: tfo:BFO_1955 or tfo:BFO_3197

14. Naphthoate Synthase, EC 4.1.3.36
   H+ + Succinylbenzoyl-CoA <=> H2O + 1,4-Dihydroxy-2-naphthoyl-CoA  (cytosol)
   Genes: tfo:BFO_1953

15. 1,4-dihydroxy-2-naphthoyl-CoA hydrolase, EC 3.1.2.28
   1,4-Dihydroxy-2-naphthoyl-CoA + H2O => 1-4-Dihydroxy-2-naphthoate + CoA + H+  (cytosol)
   Genes: pet:PEIBARAKI_6760

16. rxn04673, EC 2.5.1.-
   Phytyl diphosphate + 1-4-Dihydroxy-2-naphthoate => Demethylphylloquinone + CO2 + PPi + 2 H+  (cytosol)
   Genes: tfo:BFO_3106

17. rxn04674, EC 2.1.1.163
   Demethylphylloquinone + S-Adenosyl-L-methionine => Vitamin K1 + S-Adenosyl-homocysteine + H+  (cytosol)
   Genes: pcre:NCTC12858_00265 or tfo:BFO_2949 or hmu:Hmuk_1274 or lpg:BB562_02100 or mim:AKG07_08890 or grl:LPB144_07295 or afu:AF_0140

18. 4-Hydroxybenzoyl-CoA hydrolase, EC 3.1.2.23
   4-Hydroxybenzoyl-CoA + H2O => 4-Hydroxybenzoate + CoA + H+  (cytosol)
   Genes: kak:Kalk_19945

19. chorismate pyruvate-lyase (4-hydroxybenzoate-forming), EC 4.1.3.40
   Chorismate => Pyruvate + 4-Hydroxybenzoate  (cytosol)
   Genes: tmb:Thimo_0664